Pathway: Microbial metabolism in diverse environments - Rhizobium hidalgonense (part 2 of 2)
KEGG pathway rhid01120
Organism: Rhizobium hidalgonense (Prokaryotes > Bacteria > Alphaproteobacteria > Rhizobium)
Derived from the reference map by orthology, which does not show that the pathway is active here.

Further reactions:
3-Fumarylpyruvate <=> Fumarate + Pyruvate. 3-Fumarylpyruvate + H2O <=> Fumarate + Pyruvate (R01085, EC 3.7.1.20). Catalysed by fumarylpyruvate hydrolase: FFM81_007620.
3,4-Dihydroxybenzoate <=> 3-Carboxy-cis,cis-muconate. 3,4-Dihydroxybenzoate + Oxygen <=> 3-Carboxy-cis,cis-muconate (R01631, EC 1.13.11.3). Catalysed by protocatechuate 3,4-dioxygenase, alpha subunit: pcaG (FFM81_030820); protocatechuate 3,4-dioxygenase, beta subunit: pcaH (FFM81_030825).
Formate <=> CO2. Formate + NAD+ <=> H+ + CO2 + NADH (R00519, EC 1.17.1.9). Catalysed by formate dehydrogenase major subunit: fdhF (FFM81_001525); formate dehydrogenase iron-sulfur subunit: FFM81_001520; formate dehydrogenase subunit delta: FFM81_001535; formate dehydrogenase subunit gamma: FFM81_001515.
4-Hydroxybenzoate <=> 3,4-Dihydroxybenzoate. 4-Hydroxybenzoate + Oxygen + NADPH + H+ <=> 3,4-Dihydroxybenzoate + NADP+ + H2O (R01298, EC 1.14.13.2). Catalysed by p-hydroxybenzoate 3-monooxygenase: pobA (FFM81_003755).
2,3-Dihydroxytoluene <=> 2-Hydroxy-6-keto-2,4-heptadienoate. 2,3-Dihydroxytoluene + Oxygen <=> 2-Hydroxy-6-keto-2,4-heptadienoate (R04089, EC 1.13.11.2). Catalysed by catechol 2,3-dioxygenase: FFM81_014885.
Formaldehyde <=> Formate. Formaldehyde + NAD+ + H2O <=> Formate + NADH + H+ (R00604, EC 1.2.1.46). Catalysed by glutathione-independent formaldehyde dehydrogenase: fdhA (FFM81_022500).
Formaldehyde <=> S-(Hydroxymethyl)glutathione. Glutathione + Formaldehyde <=> S-(Hydroxymethyl)glutathione (R06982, EC 4.4.1.22). Catalysed by S-(hydroxymethyl)glutathione synthase: gfa (FFM81_024520).
S-(Hydroxymethyl)glutathione <=> S-Formylglutathione. S-(Hydroxymethyl)glutathione + NAD+ <=> S-Formylglutathione + NADH + H+ (R06983, EC 1.1.1.284). Catalysed by S-(hydroxymethyl)glutathione dehydrogenase / alcohol dehydrogenase: FFM81_010215, FFM81_024530.
S-Formylglutathione <=> Formate. S-Formylglutathione + H2O <=> Formate + Glutathione (R00527, EC 3.1.2.12). Catalysed by S-formylglutathione hydrolase: fghA (FFM81_024525).
Methylamine <=> N-Methyl-L-glutamate. Methylamine + L-Glutamate <=> Ammonia + N-Methyl-L-glutamate (R01586, EC 2.1.1.21). Catalysed by methylamine---glutamate N-methyltransferase subunit A: FFM81_029965; methylamine---glutamate N-methyltransferase subunit B: FFM81_029960; methylamine---glutamate N-methyltransferase subunit C: FFM81_029955.
N-Methyl-L-glutamate <=> Formaldehyde. N-Methyl-L-glutamate + Acceptor + H2O <=> L-Glutamate + Formaldehyde + Reduced acceptor (R00609, EC 1.5.99.5). Catalysed by methylglutamate dehydrogenase subunit A: FFM81_029980; methylglutamate dehydrogenase subunit B: FFM81_029985; methylglutamate dehydrogenase subunit C: FFM81_029990; methylglutamate dehydrogenase subunit D: FFM81_029995.
D-Gluconic acid <=> 6-Phospho-D-gluconate. ATP + D-Gluconic acid <=> ADP + 6-Phospho-D-gluconate (R01737, EC 2.7.1.12). Catalysed by gluconokinase: FFM81_017245, FFM81_022375.
2-Dehydro-3-deoxy-D-gluconate <=> (4S)-4,6-Dihydroxy-2,5-dioxohexanoate. 2-Dehydro-3-deoxy-D-gluconate + NAD+ <=> (4S)-4,6-Dihydroxy-2,5-dioxohexanoate + NADH + H+ (R01542, EC 1.1.1.127). Catalysed by 2-dehydro-3-deoxy-D-gluconate 5-dehydrogenase: kduD (FFM81_029810).
L-Aspartate 4-semialdehyde <=> (2S,4S)-4-Hydroxy-2,3,4,5-tetrahydrodipicolinate. L-Aspartate 4-semialdehyde + Pyruvate <=> (2S,4S)-4-Hydroxy-2,3,4,5-tetrahydrodipicolinate + H2O (R10147, EC 4.3.3.7). Catalysed by 4-hydroxy-tetrahydrodipicolinate synthase: FFM81_001420, FFM81_005395, FFM81_007200, FFM81_014175, FFM81_023340, FFM81_023570, FFM81_024905, FFM81_025190, FFM81_025765, FFM81_028335.
5-Hydroxyectoine <=> (2S,3S)-2-Acetamido-3-hydroxy-4-aminobutyrate. 5-Hydroxyectoine + H2O <=> (2S,3S)-2-Acetamido-3-hydroxy-4-aminobutyrate (R13638, EC 3.5.4.44). Catalysed by ectoine hydrolase: doeA.
(2S,3S)-2-Acetamido-3-hydroxy-4-aminobutyrate <=> 4-Amino-L-allothreonine. (2S,3S)-2-Acetamido-3-hydroxy-4-aminobutyrate + H2O <=> 4-Amino-L-allothreonine + Acetate (R13639, EC 3.5.1.125). Catalysed by N2-acetyl-L-2,4-diaminobutanoate deacetylase: doeB.
2-Oxohept-3-enedioate <=> 2,4-Dihydroxyhept-2-enedioate. 2-Oxohept-3-enedioate + H2O <=> 2,4-Dihydroxyhept-2-enedioate (R04132, EC 4.2.1.-). Catalysed by 2-oxo-hept-3-ene-1,7-dioate hydratase: hpaH (FFM81_009820).
3-Hydroxypimeloyl-CoA <=> 3-Oxopimeloyl-CoA. 3-Hydroxypimeloyl-CoA + NAD+ <=> 3-Oxopimeloyl-CoA + NADH + H+ (R05305, EC 1.1.1.35). Catalysed by 3-hydroxyacyl-CoA dehydrogenase / enoyl-CoA hydratase / 3-hydroxybutyryl-CoA epimerase: FFM81_018175.
Dimethylamine <=> Methylamine. Dimethylamine + H2O + Electron-transferring flavoprotein <=> Methylamine + Formaldehyde + Reduced electron-transferring flavoprotein (R01588, EC 1.5.8.1). Catalysed by dimethylamine/trimethylamine dehydrogenase: FFM81_027465.
Trimethylamine <=> Dimethylamine. Trimethylamine + H2O + Electron-transferring flavoprotein <=> Dimethylamine + Formaldehyde + Reduced electron-transferring flavoprotein (R02511, EC 1.5.8.2). Catalysed by dimethylamine/trimethylamine dehydrogenase: FFM81_027465.
Xanthine <=> Urate. Xanthine + NAD+ + H2O <=> Urate + NADH + H+ (R02103, EC 1.17.1.4). Catalysed by xanthine dehydrogenase small subunit: xdhA (FFM81_005540); xanthine dehydrogenase large subunit: xdhB (FFM81_005535).
5-Hydroxyisourate <=> 5-Hydroxy-2-oxo-4-ureido-2,5-dihydro-1H-imidazole-5-carboxylate. 5-Hydroxyisourate + H2O <=> 5-Hydroxy-2-oxo-4-ureido-2,5-dihydro-1H-imidazole-5-carboxylate (R06601, EC 3.5.2.17). Catalysed by 5-hydroxyisourate hydrolase: uraH (FFM81_005450).
(S)-Allantoin <=> Allantoate. (S)-Allantoin + H2O <=> Allantoate (R02425, EC 3.5.2.5). Catalysed by allantoinase: FFM81_019320; allantoinase: puuE (FFM81_005430).
Urea <=> HCO3- + Ammonia. Urea + 2 H2O <=> HCO3- + 2 Ammonia (R13420, EC 3.5.1.5). Catalysed by urease subunit alpha: ureC (FFM81_004580); urease subunit beta: FFM81_004565; urease subunit gamma: FFM81_004555.
Ammonia <=> L-Glutamine. ATP + L-Glutamate + Ammonia <=> ADP + Orthophosphate + L-Glutamine (R00253, EC 6.3.1.2). Catalysed by glutamine synthetase: FFM81_005635, FFM81_006715, glnA (FFM81_010850), FFM81_014455, FFM81_017400, glnT (FFM81_029950).
(S)-Ureidoglycine <=> (S)-Ureidoglycolate. (S)-Ureidoglycine + H2O <=> (S)-Ureidoglycolate + Ammonia (R05554, EC 3.5.3.26). Catalysed by (S)-ureidoglycine aminohydrolase: FFM81_029420.
(S)-Allantoin <=> (R)(-)-Allantoin (R03925, EC 5.1.99.3). Catalysed by allantoin racemase: FFM81_006610.
Urate <=> 5-Hydroxyisourate. Urate + NADH + H+ + Oxygen <=> 5-Hydroxyisourate + NAD+ + H2O (R09514, EC 1.14.13.113). Catalysed by FAD-dependent urate hydroxylase: FFM81_005185.
Acrylic acid <=> Acrylamide. Acrylic acid + Ammonia <=> Acrylamide + H2O (R05551, EC 3.5.1.4). Catalysed by amidase: FFM81_021480, FFM81_021605.
Acrylamide <=> Acrylonitrile. Acrylamide <=> Acrylonitrile + H2O (R05379, EC 4.2.1.84). Catalysed by nitrile hydratase subunit alpha: nthA (FFM81_007240); nitrile hydratase subunit beta: nthB (FFM81_007245).
3'-Phosphoadenylyl sulfate <=> Adenylyl sulfate. 3'-Phosphoadenylyl sulfate + H2O <=> Adenylyl sulfate + Orthophosphate (R00508, EC 3.1.3.7). Catalysed by 3'(2'), 5'-bisphosphate nucleotidase: cysQ (FFM81_004470).
O-Succinyl-L-homoserine + Hydrogen sulfide <=> L-Homocysteine + Succinate (R01288, EC 2.5.1.-). Catalysed by O-succinylhomoserine sulfhydrylase: FFM81_018390.
3-Oxoadipate <=> 2-Maleylacetate. 3-Oxoadipate + NAD+ <=> 2-Maleylacetate + NADH + H+ (R02988, EC 1.3.1.32). Catalysed by maleylacetate reductase: FFM81_029535.
3-Oxoadipate <=> 2-Maleylacetate. 3-Oxoadipate + NADP+ <=> 2-Maleylacetate + NADPH + H+ (R02989, EC 1.3.1.32). Catalysed by maleylacetate reductase: FFM81_029535.
3-Oxoadipate <=> 3-Oxoadipyl-CoA. Succinyl-CoA + 3-Oxoadipate <=> Succinate + 3-Oxoadipyl-CoA (R02990, EC 2.8.3.6). Catalysed by 3-oxoadipate CoA-transferase, alpha subunit: FFM81_028830; 3-oxoadipate CoA-transferase, beta subunit: FFM81_028835.
Nitrogen <=> Ammonia. 16 ATP + Nitrogen + 8 Reduced ferredoxin + 8 H+ + 16 H2O <=> 16 Orthophosphate + 16 ADP + 8 Oxidized ferredoxin + 2 Ammonia + Hydrogen (R05185, EC 1.18.6.1). Catalysed by nitrogenase molybdenum-iron protein alpha chain: nifD; nitrogenase iron protein NifH: nifH; nitrogenase molybdenum-iron protein beta chain: nifK.
Thiosulfate <=> Sulfite. Thiosulfate + Cyanide ion <=> Sulfite + Thiocyanate (R01931, EC 2.8.1.1). Catalysed by thiosulfate/3-mercaptopyruvate sulfurtransferase: sseA (FFM81_012190).
Parapyruvate <=> Pyruvate. Parapyruvate <=> 2 Pyruvate (R00008, EC 4.1.3.17). Catalysed by 4-hydroxy-4-methyl-2-oxoglutarate aldolase: FFM81_022195.
Carbamoyl phosphate <=> Ammonia + CO2. ATP + Ammonia + HCO3- <=> ADP + Carbamoyl phosphate + H2O (R00150, EC 2.7.2.2). Catalysed by carbamate kinase: arcC (FFM81_004035).
D-Glucose 1-phosphate <=> UDP-glucose. UTP + D-Glucose 1-phosphate <=> Diphosphate + UDP-glucose (R00289, EC 2.7.7.9). Catalysed by UTP--glucose-1-phosphate uridylyltransferase: galU (FFM81_003180).
UDP-glucose <=> UDP-glucuronate. UDP-glucose + H2O + 2 NAD+ <=> UDP-glucuronate + 2 NADH + 2 H+ (R00286, EC 1.1.1.22). Catalysed by UDPglucose 6-dehydrogenase: FFM81_004930.
4-Carboxy-4-hydroxy-2-oxoadipate <=> Pyruvate + Oxaloacetate. 4-Carboxy-4-hydroxy-2-oxoadipate <=> Oxaloacetate + Pyruvate (R00350, EC 4.1.3.17). Catalysed by 4-hydroxy-4-methyl-2-oxoglutarate aldolase: FFM81_022195.
O-Phospho-L-serine <=> L-Serine. O-Phospho-L-serine + H2O <=> L-Serine + Orthophosphate (R00582, EC 3.1.3.3). Catalysed by phosphoserine phosphatase: serB (FFM81_007190).
Ethanol <=> Acetaldehyde. Ethanol + NADP+ <=> Acetaldehyde + NADPH + H+ (R00746, EC 1.1.1.2). Catalysed by alcohol dehydrogenase (NADP+): FFM81_007375.
Ethanol <=> Acetaldehyde. Ethanol + NAD+ <=> Acetaldehyde + NADH + H+ (R00754, EC 1.1.1.1). Catalysed by alcohol dehydrogenase: FFM81_006725, FFM81_008865, FFM81_015055; S-(hydroxymethyl)glutathione dehydrogenase / alcohol dehydrogenase: FFM81_010215, FFM81_024530.
D-Fructose 1-phosphate <=> Glycerone phosphate. D-Fructose 1-phosphate <=> Glycerone phosphate + D-Glyceraldehyde (R02568, EC 4.1.2.13). Catalysed by fructose-bisphosphate aldolase, class I: FFM81_003450; fructose-bisphosphate aldolase, class I: FFM81_017915, FFM81_023235.
alpha-D-Glucose <=> beta-D-Glucose (R01602, EC 5.1.3.3). Catalysed by aldose 1-epimerase: FFM81_000565, FFM81_002495.
D-Glucono-1,5-lactone <=> D-Gluconic acid. D-Glucono-1,5-lactone + H2O <=> D-Gluconic acid (R01519, EC 3.1.1.17). Catalysed by gluconolactonase: FFM81_002435, FFM81_022400, FFM81_029495.
beta-D-Glucose <=> beta-D-Glucose 6-phosphate. ATP + beta-D-Glucose <=> ADP + beta-D-Glucose 6-phosphate (R01600, EC 2.7.1.2). Catalysed by glucokinase: FFM81_020225; glucokinase: FFM81_023200.
alpha-D-Glucose <=> alpha-D-Glucose 6-phosphate. ATP + alpha-D-Glucose <=> ADP + alpha-D-Glucose 6-phosphate (R01786, EC 2.7.1.2). Catalysed by glucokinase: FFM81_020225; glucokinase: FFM81_023200.
D-Glucose 1-phosphate <=> alpha-D-Glucose 6-phosphate (R00959, EC 5.4.2.2). Catalysed by phosphoglucomutase: FFM81_002995.
Butanoyl-CoA <=> Crotonoyl-CoA. Butanoyl-CoA + FAD <=> FADH2 + Crotonoyl-CoA (R01175, EC 1.3.8.1). Catalysed by butyryl-CoA dehydrogenase: FFM81_022670.
myo-Inositol <=> 2,4,6/3,5-Pentahydroxycyclohexanone. myo-Inositol + NAD+ <=> 2,4,6/3,5-Pentahydroxycyclohexanone + NADH + H+ (R01183, EC 1.1.1.18). Catalysed by myo-inositol 2-dehydrogenase / D-chiro-inositol 1-dehydrogenase: iolG (FFM81_005305), iolG (FFM81_027010).
2,4,6/3,5-Pentahydroxycyclohexanone <=> 3D-3,5/4-Trihydroxycyclohexane-1,2-dione. 2,4,6/3,5-Pentahydroxycyclohexanone <=> 3D-3,5/4-Trihydroxycyclohexane-1,2-dione + H2O (R02782, EC 4.2.1.44). Catalysed by inosose dehydratase: iolE (FFM81_014225), iolE (FFM81_025005).
3D-3,5/4-Trihydroxycyclohexane-1,2-dione <=> 5-Deoxy-D-glucuronate. 3D-3,5/4-Trihydroxycyclohexane-1,2-dione + H2O <=> 5-Deoxy-D-glucuronate (R08603, EC 3.7.1.22). Catalysed by 3D-(3,5/4)-trihydroxycyclohexane-1,2-dione acylhydrolase (decyclizing): iolD (FFM81_014220).
5-Deoxy-D-glucuronate <=> 2-Deoxy-5-keto-D-gluconic acid (R08503, EC 5.3.1.30). Catalysed by 5-deoxy-glucuronate isomerase: iolB (FFM81_014230), FFM81_022760.
2-Deoxy-5-keto-D-gluconic acid <=> 2-Deoxy-5-keto-D-gluconic acid 6-phosphate. 2-Deoxy-5-keto-D-gluconic acid + ATP <=> 2-Deoxy-5-keto-D-gluconic acid 6-phosphate + ADP (R05661, EC 2.7.1.92). Catalysed by 5-dehydro-2-deoxygluconokinase: iolC (FFM81_014215).
Benzoyl phosphate <=> Benzoate. Benzoyl phosphate + H2O <=> Benzoate + Orthophosphate (R01421, EC 3.6.1.7). Catalysed by acylphosphatase: FFM81_009420.
Pyridoxine <=> Pyridoxal. Pyridoxine + NADP+ <=> Pyridoxal + NADPH + H+ (R01708, EC 1.1.1.65). Catalysed by pyridoxine 4-dehydrogenase: FFM81_018745, FFM81_022040.
Pyridoxamine <=> Pyridoxal. Pyridoxamine + H2O + Oxygen <=> Pyridoxal + Ammonia + Hydrogen peroxide (R01710, EC 1.4.3.5). Catalysed by pyridoxamine 5'-phosphate oxidase: pdxH (FFM81_016310), FFM81_018785.
Pyridoxine <=> Pyridoxal. Pyridoxine + Oxygen <=> Pyridoxal + Hydrogen peroxide (R01711, EC 1.4.3.5). Catalysed by pyridoxamine 5'-phosphate oxidase: pdxH, FFM81_018785.
L-Homoserine <=> O-Phospho-L-homoserine. ATP + L-Homoserine <=> ADP + O-Phospho-L-homoserine (R01771, EC 2.7.1.39). Catalysed by homoserine kinase type II: FFM81_016210, FFM81_025775.
O-Phospho-L-homoserine <=> L-Threonine. O-Phospho-L-homoserine + H2O <=> L-Threonine + Orthophosphate (R01466, EC 4.2.3.1). Catalysed by threonine synthase: FFM81_016100.
L-Threonine <=> Glycine. L-Threonine <=> Glycine + Acetaldehyde (R00751, EC 4.1.2.48). Catalysed by threonine aldolase: FFM81_003155, ltaE (FFM81_025695).
L-Homoserine <=> L-Aspartate 4-semialdehyde. L-Homoserine + NAD+ <=> L-Aspartate 4-semialdehyde + NADH + H+ (R01773, EC 1.1.1.3). Catalysed by homoserine dehydrogenase: FFM81_011640, FFM81_025755, FFM81_031335.
L-Homoserine <=> L-Aspartate 4-semialdehyde. L-Homoserine + NADP+ <=> L-Aspartate 4-semialdehyde + NADPH + H+ (R01775, EC 1.1.1.3). Catalysed by homoserine dehydrogenase: FFM81_011640, FFM81_025755, FFM81_031335.
L-Homoserine <=> O-Succinyl-L-homoserine. Succinyl-CoA + L-Homoserine <=> CoA + O-Succinyl-L-homoserine (R01777, EC 2.3.1.46). Catalysed by homoserine O-acetyltransferase/O-succinyltransferase: FFM81_032300; homoserine O-succinyltransferase/O-acetyltransferase: FFM81_000560.
L-Rhamnose <=> L-Rhamnulose (R02437, EC 5.3.1.14). Catalysed by L-rhamnose isomerase / sugar isomerase: rhaI (FFM81_029165).
D-Mannonate <=> D-Fructuronate. D-Mannonate + NAD+ <=> D-Fructuronate + NADH + H+ (R02454, EC 1.1.1.57). Catalysed by fructuronate reductase: FFM81_020655.
(4R,7R)-4-Isopropenyl-7-methyl-2-oxo-oxepanone <=> (3R)-6-Hydroxy-3-isopropenyl-heptanoate. (4R,7R)-4-Isopropenyl-7-methyl-2-oxo-oxepanone + H2O <=> (3R)-6-Hydroxy-3-isopropenyl-heptanoate (R06390, EC 3.1.1.83). Catalysed by epsilon-lactone hydrolase: FFM81_012510.
epsilon-Caprolactone <=> 6-Hydroxyhexanoic acid. epsilon-Caprolactone + H2O <=> 6-Hydroxyhexanoic acid (R03751, EC 3.1.1.17, 3.1.1.83). Catalysed by gluconolactonase: FFM81_002435, FFM81_022400, FFM81_029495; epsilon-lactone hydrolase: FFM81_012510.
4-Hydroxyphenylacetate <=> 3,4-Dihydroxyphenylacetate. 4-Hydroxyphenylacetate + Oxygen + NADH + H+ <=> 3,4-Dihydroxyphenylacetate + NAD+ + H2O (R02698, EC 1.14.14.9). Catalysed by 4-hydroxyphenylacetate 3-monooxygenase: FFM81_027330.
N-Succinyl-LL-2,6-diaminoheptanedioate <=> LL-2,6-Diaminoheptanedioate. N-Succinyl-LL-2,6-diaminoheptanedioate + H2O <=> Succinate + LL-2,6-Diaminoheptanedioate (R02734, EC 3.5.1.18). Catalysed by succinyl-diaminopimelate desuccinylase: dapE (FFM81_018975).
LL-2,6-Diaminoheptanedioate <=> meso-2,6-Diaminoheptanedioate (R02735, EC 5.1.1.7). Catalysed by diaminopimelate epimerase: FFM81_000900.
meso-2,6-Diaminoheptanedioate <=> L-Lysine. meso-2,6-Diaminoheptanedioate <=> L-Lysine + CO2 (R00451, EC 4.1.1.20). Catalysed by diaminopimelate decarboxylase: lysA (FFM81_001920).
2-Carboxy-2,5-dihydro-5-oxofuran-2-acetate <=> 3-Carboxy-cis,cis-muconate (R03307, EC 5.5.1.2). Catalysed by 3-carboxy-cis,cis-muconate cycloisomerase: FFM81_030815.
2-Carboxy-2,5-dihydro-5-oxofuran-2-acetate <=> 2-Oxo-2,3-dihydrofuran-5-acetate. 2-Carboxy-2,5-dihydro-5-oxofuran-2-acetate <=> 2-Oxo-2,3-dihydrofuran-5-acetate + CO2 (R03470, EC 4.1.1.44). Catalysed by 4-carboxymuconolactone decarboxylase: pcaC (FFM81_030830).
D-Allose 6-phosphate <=> D-Allulose 6-phosphate (R09030, EC 5.3.1.6). Catalysed by ribose 5-phosphate isomerase B: rpiB.
(2E)-5-Methylhexa-2,4-dienoyl-CoA <=> 3-Hydroxy-5-methylhex-4-enoyl-CoA. (2E)-5-Methylhexa-2,4-dienoyl-CoA + H2O <=> 3-Hydroxy-5-methylhex-4-enoyl-CoA (R08093, EC 4.2.1.17). Catalysed by enoyl-CoA hydratase: FFM81_019295; 3-hydroxyacyl-CoA dehydrogenase / enoyl-CoA hydratase / 3-hydroxybutyryl-CoA epimerase: FFM81_018175.
3-Hydroxy-5-methylhex-4-enoyl-CoA <=> 5-Methyl-3-oxo-4-hexenoyl-CoA. 3-Hydroxy-5-methylhex-4-enoyl-CoA + NAD+ <=> 5-Methyl-3-oxo-4-hexenoyl-CoA + NADH + H+ (R08094, EC 1.1.1.35). Catalysed by 3-hydroxyacyl-CoA dehydrogenase / enoyl-CoA hydratase / 3-hydroxybutyryl-CoA epimerase: FFM81_018175.
2-Chloromaleylacetate <=> 2-Maleylacetate. 2-Chloromaleylacetate + NADH <=> 2-Maleylacetate + NAD+ + Cl- (R05355, EC 1.3.1.32). Catalysed by maleylacetate reductase: FFM81_029535.
O-Phospho-L-serine <=> 3-Phosphonooxypyruvate. O-Phospho-L-serine + 2-Oxoglutarate <=> 3-Phosphonooxypyruvate + L-Glutamate (R04173, EC 2.6.1.52). Catalysed by phosphoserine aminotransferase: FFM81_003700.
2,3,4,5-Tetrahydrodipicolinate <=> (2S,4S)-4-Hydroxy-2,3,4,5-tetrahydrodipicolinate. 2,3,4,5-Tetrahydrodipicolinate + NAD+ + H2O <=> (2S,4S)-4-Hydroxy-2,3,4,5-tetrahydrodipicolinate + NADH + H+ (R04198, EC 1.17.1.8). Catalysed by 4-hydroxy-tetrahydrodipicolinate reductase: FFM81_008215, FFM81_020235.
2,3,4,5-Tetrahydrodipicolinate <=> (2S,4S)-4-Hydroxy-2,3,4,5-tetrahydrodipicolinate. 2,3,4,5-Tetrahydrodipicolinate + NADP+ + H2O <=> (2S,4S)-4-Hydroxy-2,3,4,5-tetrahydrodipicolinate + NADPH + H+ (R04199, EC 1.17.1.8). Catalysed by 4-hydroxy-tetrahydrodipicolinate reductase: FFM81_008215, FFM81_020235.
3-Chloro-cis,cis-muconate <=> Protoanemonin. 3-Chloro-cis,cis-muconate <=> Protoanemonin + Hydrochloric acid + CO2 (R05390, EC 5.5.1.1). Catalysed by muconate cycloisomerase: FFM81_027310.
Protoanemonin <=> cis-Acetylacrylate. Protoanemonin + H2O <=> cis-Acetylacrylate (R05510, EC 3.1.1.45). Catalysed by carboxymethylenebutenolidase: FFM81_029665.
2-Bromomaleylacetate <=> 2-Maleylacetate. 2-Bromomaleylacetate + NADH + H+ <=> 2-Maleylacetate + NAD+ + Bromide (R07781, EC 1.3.1.32). Catalysed by maleylacetate reductase: FFM81_029535.
2,3,4,5-Tetrahydrodipicolinate <=> N-Succinyl-2-L-amino-6-oxoheptanedioate. Succinyl-CoA + 2,3,4,5-Tetrahydrodipicolinate + H2O <=> CoA + N-Succinyl-2-L-amino-6-oxoheptanedioate (R04365, EC 2.3.1.117). Catalysed by 2,3,4,5-tetrahydropyridine-2,6-dicarboxylate N-succinyltransferase: dapD (FFM81_018970).
N-Succinyl-LL-2,6-diaminoheptanedioate <=> N-Succinyl-2-L-amino-6-oxoheptanedioate. N-Succinyl-LL-2,6-diaminoheptanedioate + 2-Oxoglutarate <=> N-Succinyl-2-L-amino-6-oxoheptanedioate + L-Glutamate (R04475, EC 2.6.1.17). Catalysed by acetylornithine/N-succinyldiaminopimelate aminotransferase: FFM81_018410.
cis-4-Carboxymethylenebut-2-en-4-olide <=> 2-Maleylacetate. cis-4-Carboxymethylenebut-2-en-4-olide + H2O <=> 2-Maleylacetate (R03893, EC 3.1.1.45). Catalysed by carboxymethylenebutenolidase: FFM81_029665.
3-Sulfocatechol <=> 2-Hydroxymuconate. 3-Sulfocatechol + Oxygen + H2O <=> 2-Hydroxymuconate + Sulfite (R07795, EC 1.13.11.2). Catalysed by catechol 2,3-dioxygenase: FFM81_014885.
Chloroacetaldehyde <=> Chloroacetic acid. Chloroacetaldehyde + NAD+ + H2O <=> Chloroacetic acid + NADH + H+ (R05286, EC 1.2.1.3). Catalysed by aldehyde dehydrogenase (NAD+): FFM81_022615, FFM81_025650, FFM81_025820.
Chloroacetic acid <=> Glycolate. Chloroacetic acid + H2O <=> Glycolate + Hydrochloric acid (R05287, EC 3.8.1.2, 3.8.1.3). Catalysed by 2-haloacid dehalogenase: FFM81_016020, FFM81_022625, FFM81_025635, FFM81_025655, FFM81_026890; haloacetate dehalogenase: FFM81_023875.
4-Methylmuconolactone <=> 3-Methyl-cis,cis-hexadienedioate (R05300, EC 5.5.1.1). Catalysed by muconate cycloisomerase: FFM81_027310.
trans-3-Chloro-2-propene-1-ol <=> trans-3-Chloroallyl aldehyde. trans-3-Chloro-2-propene-1-ol + NAD+ <=> trans-3-Chloroallyl aldehyde + NADH + H+ (R05233, EC 1.1.1.1). Catalysed by alcohol dehydrogenase: FFM81_006725, FFM81_008865, FFM81_015055; S-(hydroxymethyl)glutathione dehydrogenase / alcohol dehydrogenase: FFM81_010215, FFM81_024530.
trans-3-Chloroallyl aldehyde <=> trans-3-Chloroacrylic acid. trans-3-Chloroallyl aldehyde + H2O <=> trans-3-Chloroacrylic acid + 2 H+ (R05237, EC 1.2.1.3). Catalysed by aldehyde dehydrogenase (NAD+): FFM81_022615, FFM81_025650, FFM81_025820.
cis-3-Chloro-2-propene-1-ol <=> cis-3-Chloroallyl aldehyde. cis-3-Chloro-2-propene-1-ol + NAD+ <=> cis-3-Chloroallyl aldehyde + NADH + H+ (R05234, EC 1.1.1.1). Catalysed by alcohol dehydrogenase: FFM81_006725, FFM81_008865, FFM81_015055; S-(hydroxymethyl)glutathione dehydrogenase / alcohol dehydrogenase: FFM81_010215, FFM81_024530.
cis-3-Chloroallyl aldehyde <=> cis-3-Chloroacrylic acid. cis-3-Chloroallyl aldehyde + H2O <=> cis-3-Chloroacrylic acid + 2 H+ (R05238, EC 1.2.1.3). Catalysed by aldehyde dehydrogenase (NAD+): FFM81_022615, FFM81_025650, FFM81_025820.
3-Vinylcatechol <=> 2-Hydroxy-6-oxoocta-2,4,7-trienoate. 3-Vinylcatechol + Oxygen <=> 2-Hydroxy-6-oxoocta-2,4,7-trienoate (R05404, EC 1.13.11.2). Catalysed by catechol 2,3-dioxygenase: FFM81_014885.
3-(3-Hydroxyphenyl)propanoic acid <=> 3-(2,3-Dihydroxyphenyl)propanoate. 3-(3-Hydroxyphenyl)propanoic acid + Oxygen + NADH + H+ <=> 3-(2,3-Dihydroxyphenyl)propanoate + H2O + NAD+ (R06786, EC 1.14.13.127). Catalysed by 3-(3-hydroxy-phenyl)propionate hydroxylase: FFM81_027500.
Phenylpropanoate <=> cis-3-(Carboxy-ethyl)-3,5-cyclo-hexadiene-1,2-diol. Phenylpropanoate + Oxygen + NADH + H+ <=> cis-3-(Carboxy-ethyl)-3,5-cyclo-hexadiene-1,2-diol + NAD+ (R06782, EC 1.14.12.19). Catalysed by 3-phenylpropionate/trans-cinnamate dioxygenase ferredoxin reductase component: FFM81_007970, FFM81_014200, FFM81_027000, FFM81_030390; 3-phenylpropionate/trans-cinnamate dioxygenase ferredoxin component: FFM81_007975, FFM81_027025, FFM81_030395.
4-Chlorocatechol <=> 3-Chloro-cis,cis-muconate. 4-Chlorocatechol + Oxygen <=> 3-Chloro-cis,cis-muconate (R04258, EC 1.13.11.1). Catalysed by catechol 1,2-dioxygenase: FFM81_009825, FFM81_027315.
4-Chlorocatechol <=> 5-Chloro-2-hydroxymuconic semialdehyde. 4-Chlorocatechol + Oxygen <=> 5-Chloro-2-hydroxymuconic semialdehyde (R05406, EC 1.13.11.2). Catalysed by catechol 2,3-dioxygenase: FFM81_014885.
Lactoyl-CoA <=> (S)-Lactate. Lactoyl-CoA + Acetate <=> (S)-Lactate + Acetyl-CoA (R05508, EC 2.8.3.1). Catalysed by propionate CoA-transferase: FFM81_012490, FFM81_023510, FFM81_032205.
cis-2-Chloro-4-carboxymethylenebut-2-en-1,4-olide <=> 2-Chloromaleylacetate. cis-2-Chloro-4-carboxymethylenebut-2-en-1,4-olide + H2O <=> 2-Chloromaleylacetate (R05511, EC 3.1.1.45). Catalysed by carboxymethylenebutenolidase: FFM81_029665.
trans-4-Carboxymethylenebut-2-en-4-olide <=> 2-Maleylacetate. trans-4-Carboxymethylenebut-2-en-4-olide + H2O <=> 2-Maleylacetate (R06838, EC 3.1.1.45). Catalysed by carboxymethylenebutenolidase: FFM81_029665.
Hydroxyatrazine <=> N-Isopropylammelide. Hydroxyatrazine + H2O <=> N-Isopropylammelide + Ethylamine (R05559, EC 3.5.4.43). Catalysed by hydroxydechloroatrazine ethylaminohydrolase: FFM81_022560.
Urea-1-carboxylate <=> CO2. Urea-1-carboxylate + H2O <=> 2 CO2 + 2 Ammonia (R00005, EC 3.5.1.54). Catalysed by allophanate hydrolase: atzF (FFM81_025400).
Biuret <=> Urea-1-carboxylate. Biuret + H2O <=> Urea-1-carboxylate + Ammonia (R05563, EC 3.5.1.84). Catalysed by biuret amidohydrolase: FFM81_025485, FFM81_025495.
2-Chloro-4-hydroxy-6-amino-1,3,5-triazine <=> Ammelide. 2-Chloro-4-hydroxy-6-amino-1,3,5-triazine + H2O <=> Ammelide + Hydrochloric acid (R06966, EC 3.5.4.43). Catalysed by hydroxydechloroatrazine ethylaminohydrolase: FFM81_022560.
D-Mannonate <=> 2-Dehydro-3-deoxy-D-gluconate. D-Mannonate <=> 2-Dehydro-3-deoxy-D-gluconate + H2O (R05606, EC 4.2.1.8). Catalysed by mannonate dehydratase: FFM81_011070, uxuA (FFM81_028585).
Trimethylamine N-oxide <=> Trimethylamine. Trimethylamine + NADPH + H+ + Oxygen <=> Trimethylamine N-oxide + NADP+ + H2O (R05623, EC 1.14.13.148). Catalysed by trimethylamine monooxygenase: FFM81_029920.
(4S,7R)-4-Isopropenyl-7-methyl-2-oxo-oxepanone <=> (3S)-6-Hydroxy-3-isopropenyl-heptanoate. (4S,7R)-4-Isopropenyl-7-methyl-2-oxo-oxepanone + H2O <=> (3S)-6-Hydroxy-3-isopropenyl-heptanoate (R06392, EC 3.1.1.83). Catalysed by epsilon-lactone hydrolase: FFM81_012510.
Limonene-1,2-epoxide <=> Limonene-1,2-diol. Limonene-1,2-epoxide + H2O <=> Limonene-1,2-diol (R05784, EC 3.3.2.8). Catalysed by limonene-1,2-epoxide hydrolase: FFM81_001755.
2,5-Dichloro-carboxymethylenebut-2-en-4-olide <=> 2,5-Dichloro-4-oxohex-2-enedioate. 2,5-Dichloro-carboxymethylenebut-2-en-4-olide + H2O <=> 2,5-Dichloro-4-oxohex-2-enedioate (R06835, EC 3.1.1.45). Catalysed by carboxymethylenebutenolidase: FFM81_029665.
2,5-Dichloro-4-oxohex-2-enedioate <=> 2-Chloro-3-oxoadipate. 2,5-Dichloro-4-oxohex-2-enedioate + 2 NADH + 2 H+ <=> 2-Chloro-3-oxoadipate + Hydrochloric acid + 2 NAD+ (R06848, EC 1.3.1.32). Catalysed by maleylacetate reductase: FFM81_029535.
1-Hydroxymethylnaphthalene <=> 1-Naphthaldehyde. 1-Hydroxymethylnaphthalene + NAD+ <=> 1-Naphthaldehyde + NADH + H+ (R06917, EC 1.1.1.1). Catalysed by alcohol dehydrogenase: FFM81_006725, FFM81_008865, FFM81_015055; S-(hydroxymethyl)glutathione dehydrogenase / alcohol dehydrogenase: FFM81_010215, FFM81_024530.
(2-Naphthyl)methanol <=> 2-Naphthaldehyde. (2-Naphthyl)methanol + NAD+ <=> 2-Naphthaldehyde + NADH + H+ (R06927, EC 1.1.1.1). Catalysed by alcohol dehydrogenase: FFM81_006725, FFM81_008865, FFM81_015055; S-(hydroxymethyl)glutathione dehydrogenase / alcohol dehydrogenase: FFM81_010215, FFM81_024530.
Phenylacetonitrile <=> 2-Phenylacetamide. Phenylacetonitrile + H2O <=> 2-Phenylacetamide (R07854, EC 4.2.1.84). Catalysed by nitrile hydratase subunit alpha: nthA; nitrile hydratase subunit beta: nthB.
2-Phenylacetamide <=> Phenylacetic acid. 2-Phenylacetamide + H2O <=> Phenylacetic acid + Ammonia (R02540, EC 3.5.1.4). Catalysed by amidase: FFM81_021480, FFM81_021605.
Phenylacetonitrile <=> Phenylacetic acid. Phenylacetonitrile + 2 H2O <=> Phenylacetic acid + Ammonia (R07855, EC 3.5.5.1). Catalysed by nitrilase: FFM81_031315.
Bromoxynil <=> 3,5-Dibromo-4-hydroxybenzamide. Bromoxynil + H2O <=> 3,5-Dibromo-4-hydroxybenzamide (R07780, EC 4.2.1.84). Catalysed by nitrile hydratase subunit alpha: nthA; nitrile hydratase subunit beta: nthB.
Benzonitrile <=> Benzoate. Benzonitrile + 2 H2O <=> Benzoate + Ammonia (R05591, EC 3.5.5.1). Catalysed by nitrilase: FFM81_031315.
Benzonitrile <=> Benzamide. Benzonitrile + H2O <=> Benzamide (R05596, EC 4.2.1.84). Catalysed by nitrile hydratase subunit alpha: nthA; nitrile hydratase subunit beta: nthB.
Benzamide <=> Benzoate. Benzamide + H2O <=> Benzoate + Ammonia (R05590, EC 3.5.1.4). Catalysed by amidase: FFM81_021480, FFM81_021605.
Trinitrotoluene <=> 4-Hydroxylamino-2,6-dinitrotoluene. Trinitrotoluene + 2 NADPH + 2 H+ <=> 4-Hydroxylamino-2,6-dinitrotoluene + 2 NADP+ + H2O (R08014, EC 1.-.-.-). Catalysed by N-ethylmaleimide reductase: FFM81_006225, FFM81_027150.
Trinitrotoluene <=> 4-Hydroxylamino-2,6-dinitrotoluene. Trinitrotoluene + 2 NADH + 2 H+ <=> 4-Hydroxylamino-2,6-dinitrotoluene + 2 NAD+ + H2O (R08017, EC 1.-.-.-). Catalysed by N-ethylmaleimide reductase: FFM81_006225, FFM81_027150.
Trinitrotoluene <=> 2-Hydroxylamino-4,6-dinitrotoluene. Trinitrotoluene + 2 NADH + 2 H+ <=> 2-Hydroxylamino-4,6-dinitrotoluene + 2 NAD+ + H2O (R08042, EC 1.-.-.-). Catalysed by N-ethylmaleimide reductase: FFM81_006225, FFM81_027150.
3-Fluorocatechol <=> 2-Fluoro-cis,cis-muconate. 3-Fluorocatechol + Oxygen <=> 2-Fluoro-cis,cis-muconate (R08114, EC 1.13.11.1). Catalysed by catechol 1,2-dioxygenase: FFM81_009825, FFM81_027315.
5-Fluoromuconolactone <=> 2-Maleylacetate. 5-Fluoromuconolactone + H2O <=> 2-Maleylacetate + Hydrofluoric acid (R08120, EC 3.1.1.45). Catalysed by carboxymethylenebutenolidase: FFM81_029665.
4-Fluorocatechol <=> 3-Fluoro-cis,cis-muconate. 4-Fluorocatechol + Oxygen <=> 3-Fluoro-cis,cis-muconate (R08115, EC 1.13.11.1). Catalysed by catechol 1,2-dioxygenase: FFM81_009825, FFM81_027315.
3-Fluoro-cis,cis-muconate <=> 4-Fluoromuconolactone (R08116, EC 5.5.1.1). Catalysed by muconate cycloisomerase: FFM81_027310.
4-Fluoromuconolactone <=> 2-Maleylacetate. 4-Fluoromuconolactone + H2O <=> 2-Maleylacetate + Hydrofluoric acid (R08121, EC 3.1.1.45). Catalysed by carboxymethylenebutenolidase: FFM81_029665.
L-Fucose <=> L-Fucono-1,5-lactone. L-Fucose + NAD+ <=> L-Fucono-1,5-lactone + NADH + H+ (R08926, EC 1.1.1.122). Catalysed by D-threo-aldose 1-dehydrogenase: FFM81_018510.
L-Fuconate <=> 2-Dehydro-3-deoxy-L-fuconate. L-Fuconate <=> 2-Dehydro-3-deoxy-L-fuconate + H2O (R03688, EC 4.2.1.68). Catalysed by L-fuconate dehydratase: FFM81_030315.
2-Dehydro-3-deoxy-L-fuconate <=> 2,4-Diketo-3-deoxy-L-fuconate. 2-Dehydro-3-deoxy-L-fuconate + NAD+ <=> 2,4-Diketo-3-deoxy-L-fuconate + NADH + H+ (R10690, EC 1.1.1.434). Catalysed by 2-dehydro-3-deoxy-L-fuconate 4-dehydrogenase: FFM81_030320.
Tetrachlorocatechol <=> Tetrachloro-cis,cis-muconate. Tetrachlorocatechol + Oxygen <=> Tetrachloro-cis,cis-muconate (R09134, EC 1.13.11.1). Catalysed by catechol 1,2-dioxygenase: FFM81_009825, FFM81_027315.
2,3,5-Trichlorodienelactone <=> 2,3,5-Trichloromaleylacetate. 2,3,5-Trichlorodienelactone + H2O <=> 2,3,5-Trichloromaleylacetate (R09136, EC 3.1.1.45). Catalysed by carboxymethylenebutenolidase: FFM81_029665.
2,3,5-Trichloromaleylacetate <=> 2,4-Dichloro-3-oxoadipate. 2,3,5-Trichloromaleylacetate + 2 NADH + 2 H+ <=> 2,4-Dichloro-3-oxoadipate + 2 NAD+ + Hydrochloric acid (R09137, EC 1.3.1.32). Catalysed by maleylacetate reductase: FFM81_029535.
2,3,5-Trichloromaleylacetate <=> 2,4-Dichloro-3-oxoadipate. 2,3,5-Trichloromaleylacetate + 2 NADPH + 2 H+ <=> 2,4-Dichloro-3-oxoadipate + 2 NADP+ + Hydrochloric acid (R09138, EC 1.3.1.32). Catalysed by maleylacetate reductase: FFM81_029535.
3-Chloro-2-methyldienelactone <=> 3-Chloro-2-methylmaleylacetate. 3-Chloro-2-methyldienelactone + H2O <=> 3-Chloro-2-methylmaleylacetate (R09220, EC 3.1.1.45). Catalysed by carboxymethylenebutenolidase: FFM81_029665.
2-Chloro-5-methyl-cis-dienelactone <=> 2-Chloro-5-methylmaleylacetate. 2-Chloro-5-methyl-cis-dienelactone + H2O <=> 2-Chloro-5-methylmaleylacetate (R09222, EC 3.1.1.45). Catalysed by carboxymethylenebutenolidase: FFM81_029665.
2-Chloro-5-methylmaleylacetate <=> 5-Methylmaleylacetate. 2-Chloro-5-methylmaleylacetate + NADH + H+ <=> 5-Methylmaleylacetate + NAD+ + Hydrochloric acid (R09223, EC 1.3.1.32). Catalysed by maleylacetate reductase: FFM81_029535.
5-Methylmaleylacetate <=> 2-Methyl-3-oxoadipate. 5-Methylmaleylacetate + NADH + H+ <=> 2-Methyl-3-oxoadipate + NAD+ (R09224, EC 1.3.1.32). Catalysed by maleylacetate reductase: FFM81_029535.
(4S)-Limonene-1,2-epoxide <=> (1R,2R,4S)-Limonene-1,2-diol. (4S)-Limonene-1,2-epoxide + H2O <=> (1R,2R,4S)-Limonene-1,2-diol (R09387, EC 3.3.2.8). Catalysed by limonene-1,2-epoxide hydrolase: FFM81_001755.
1D-chiro-Inositol <=> 1-Keto-D-chiro-inositol. 1D-chiro-Inositol + NAD+ <=> 1-Keto-D-chiro-inositol + NADH + H+ (R09951, EC 1.1.1.369). Catalysed by myo-inositol 2-dehydrogenase / D-chiro-inositol 1-dehydrogenase: iolG.
1-Keto-D-chiro-inositol <=> 2,4,6/3,5-Pentahydroxycyclohexanone (R09952, EC 5.3.99.11). Catalysed by 2-keto-myo-inositol isomerase: FFM81_030410.
Methanesulfonic acid <=> Sulfite. Methanesulfonic acid + Reduced FMN + Oxygen <=> FMN + Sulfite + H2O + Formaldehyde (R10206, EC 1.14.14.34, 1.14.14.5). Catalysed by FMN reductase: msuE (FFM81_023030), msuE (FFM81_028655); alkanesulfonate monooxygenase: ssuD (FFM81_009090).
D-Glucosaminate-6-phosphate <=> 2-Dehydro-3-deoxy-6-phospho-D-gluconate. D-Glucosaminate-6-phosphate <=> 2-Dehydro-3-deoxy-6-phospho-D-gluconate + Ammonia (R10408, EC 4.3.1.29). Catalysed by D-glucosaminate-6-phosphate ammonia-lyase: FFM81_029410.
2,6-Dihydroxybenzoate <=> Resorcinol. 2,6-Dihydroxybenzoate <=> Resorcinol + CO2 (R11353, EC 4.1.1.103). Catalysed by gamma-resorcylate decarboxylase: tsdA (FFM81_029540).
Resorcinol <=> Benzene-1,2,4-triol. Resorcinol + FADH2 + Oxygen <=> Benzene-1,2,4-triol + FAD + H2O (R11348, EC 1.14.14.27). Catalysed by resorcinol 4-hydroxylase (FADH2): FFM81_029545.
Guanidine <=> Carboxyguanidine. ATP + Guanidine + HCO3- <=> ADP + Orthophosphate + Carboxyguanidine (R13626, EC 6.3.4.26). Catalysed by urea/guanidine carboxylase: uca (FFM81_025395).

Other genes on the map:
kduI (FFM81_029815): 5-dehydro-4-deoxy-D-glucuronate isomerase [K01815; EC 5.3.1.17]
FFM81_016005: fucose dissimilation pathway protein FucU [K02431; EC 5.1.3.29]
FFM81_018515: ribose ABC transporter [K02431; EC 5.1.3.29]
FFM81_018680: transporter [K02431; EC 5.1.3.29]
FFM81_028040: fucose-binding protein [K02431; EC 5.1.3.29]
FFM81_031245: fucose-binding protein [K02431; EC 5.1.3.29]
FFM81_009620: (2Fe-2S)-binding protein [K04755]
FFM81_024610: p-hydroxycinnamoyl CoA hydratase/lyase [K18383; EC 4.1.2.61]
FFM81_029070: cupin domain-containing protein [K26933; EC 4.2.99.25]

Modules complete in this genome:
Pentose phosphate pathway (Pentose phosphate cycle) (M00004)
Pentose phosphate pathway, oxidative phase, glucose-6P => ribulose-5P (M00006)
Pentose phosphate pathway, non-oxidative phase, fructose-6P => ribose-5P (M00007)
Entner-Doudoroff pathway, glucose-6P => glyceraldehyde-3P + pyruvate (M00008)
Assimilatory nitrate reduction, nitrate => ammonia (M00531)
CAM (Crassulacean acid metabolism), light (M00169)
Nitrogen fixation, nitrogen => ammonia (M00175)
Ectoine degradation, ectoine => aspartate (M00919)
